Organism: Rattus norvegicus
Category: Metabolic

Steps:
1. NADH + Dihydroxyacetone phosphate + Hydrogen Ion => NAD + Glycerol 3-phosphate; enzyme: Glycerol-3-phosphate dehydrogenase [NAD(+)], cytoplasmic (Gpd1l)
2. Eicosatetraenoyl-CoA + Glycerol 3-phosphate => Coenzyme A + LPA(20:4(8Z,11Z,14Z,17Z)/0:0); enzyme: Glycerol-3-phosphate acyltransferase 2, mitochondrial (Gpat2)
3. Transport: LPA(20:4(8Z,11Z,14Z,17Z)/0:0) [Mitochondrial Outer Membrane] => LPA(20:4(8Z,11Z,14Z,17Z)/0:0) [Endoplasmic Reticulum Membrane]
4. Docosahexaenoyl-CoA + LPA(20:4(8Z,11Z,14Z,17Z)/0:0) => Coenzyme A + PA(20:4(8Z,11Z,14Z,17Z)/22:6(4Z,7Z,10Z,13Z,16Z,19Z)); enzyme: 1-acylglycerol-3-phosphate O-acyltransferase 1
5. Water + PA(20:4(8Z,11Z,14Z,17Z)/22:6(4Z,7Z,10Z,13Z,16Z,19Z)) => DG(20:4(8Z,11Z,14Z,17Z)/22:6(4Z,7Z,10Z,13Z,16Z,19Z)/0:0) + Phosphate; enzyme: Lipin 2
6. Tetracosanoyl-CoA + DG(20:4(8Z,11Z,14Z,17Z)/22:6(4Z,7Z,10Z,13Z,16Z,19Z)/0:0) => Coenzyme A + TG(20:4(8Z,11Z,14Z,17Z)/22:6(4Z,7Z,10Z,13Z,16Z,19Z)/24:0); enzyme: Diacylglycerol O-acyltransferase (Dgat1)

Linked pathways:
Glycolysis via Dihydroxyacetone phosphate

Proteins:
Glycerol-3-phosphate dehydrogenase [NAD(+)] (Gpd1l, D3ZAP9); Glycerol-3-phosphate acyltransferase 2, mitochondrial (Gpat2, D3ZI76); 1-acylglycerol-3-phosphate O-acyltransferase 1; Lipin 2; Diacylglycerol O-acyltransferase 1 (Dgat1, Q9ERM3)

Metabolites:
Coenzyme A; DG(20:4(8Z,11Z,14Z,17Z)/22:6(4Z,7Z,10Z,13Z,16Z,19Z)/0:0); Dihydroxyacetone phosphate; Docosahexaenoyl-CoA; Eicosatetraenoyl-CoA; Glycerol 3-phosphate; Hydrogen Ion; LPA(20:4(8Z,11Z,14Z,17Z)/0:0); NAD; NADH; PA(20:4(8Z,11Z,14Z,17Z)/22:6(4Z,7Z,10Z,13Z,16Z,19Z)); Phosphate; TG(20:4(8Z,11Z,14Z,17Z)/22:6(4Z,7Z,10Z,13Z,16Z,19Z)/24:0); Tetracosanoyl-CoA; Water

Description:
A triglyceride (TG, triacylglycerol, TAG, or triacylglyceride) is an ester derived from glycerol and three fatty acids. Triglycerides are the main constituents of body fat in humans and other animals, as well as vegetable fat. They are also present in the blood to enable the bidirectional transference of adipose fat and blood glucose from the liver, and are a major component of human skin oils (Wikipedia). De novo biosynthesis of triglycerides is also known as the phosphatidic acid pathway, and it is mainly associated with the liver and adipose tissue. All membrane-localized enzymes are coloured dark green in the image. First, dihydroxyacetone phosphate (or glycerone phosphate) from glycolysis is used by the cytosolic enzyme glycerol-3-phosphate dehydrogenase [NAD(+)] to synthesize sn-glycerol 3-phosphate. Second, the mitochondrial outer membrane enzyme glycerol-3-phosphate acyltransferase esterifies an acyl-group to the sn-1 position of sn-glycerol 3-phosphate to form 1-acyl-sn-glycerol 3-phosphate (lysophosphatidic acid or LPA). The next three steps are localized to the endoplasmic reticulum membrane. The enzyme 1-acyl-sn-glycerol-3-phosphate acyltransferase converts LPA into phosphatidic acid (1,2-diacyl-sn-glycerol 3-phosphate) by esterifying an acyl-group to the sn-2 position of the glycerol backbone. Next, magnesium-dependent phosphatidate phosphatase catalyzes the conversion of phosphatidic acid into diacylglycerol. Last, the enzyme diacylglycerol O-acyltransferase synthesizes triacylglycerol from diacylglycerol and a fatty acyl-CoA.

Pathway: De Novo Triacylglycerol Biosynthesis TG(20:4(8Z,11Z,14Z,17Z)/22:6(4Z,7Z,10Z,13Z,16Z,19Z)/24:0) (SMP0092200, PW093221)